One subsystem of KBase model GCF_000011705.1, a genome-scale metabolic model of Burkholderia mallei ATCC 23344: 3 reactions and 5 genes.
The model file names no subsystems; reactions are grouped by the subsystem or pathway that their identifiers have in BiGG, VMH, KEGG or MetaCyc, so a group may be only a fragment of its pathway.

reaction | equation | compartment | EC | gene rule | PMID
L-lysine carboxy-lyase (cadaverine-forming) | L-Lysine + H+ => CO2 + Cadaverine | cytosol | 4.1.1.18 | BMA0715 | -
6-Amino-2-oxohexanoate cyclation | 2-Oxo-6-aminocaproate => H2O + H+ + delta1-Piperideine-2-carboxylate | cytosol | - | - | -
Butanoyl-CoA:(acceptor) 2,3-oxidoreductase | NADH + H+ + Crotonyl-CoA => NAD + Butyryl-CoA | cytosol | 1.3.1.44, 1.3.8.1 | BMAA0802 and BMAA1018 and BMAA1017 and BMA0042 | -

Genes: BMA0715, BMAA0802, BMAA1018, BMAA1017, BMA0042

Subsystem: Lysine degradation